# Biosynthesis of various antibiotics - Paenibacillus sp. FA6
KEGG pathway pafa00998
Organism: Paenibacillus sp. FA6 (Prokaryotes > Bacteria > Bacilli > Paenibacillus)
Derived from the reference map by orthology, which does not show that the pathway is active here.
Only part of this genome's gene assignments is listed here.
Class: Metabolism > Biosynthesis of other secondary metabolites

Reactions:
- Anthraniloyl-CoA => 2-Methylquinolin-4-ol. Anthraniloyl-CoA + 2 Malonyl-CoA <=> 2-Methylquinolin-4-ol + 3 CO2 + 3 CoA (R12049, EC 2.3.1.-). Catalysed by acyl carrier protein: acpP (ACP8HI_05405).
